Glycine, serine and threonine metabolism in Helicobacter cinaedi CCUG 18818 = ATCC BAA-847
Subsystem of 1206745.3 (emmamglass/Bacterial_Pathogens_GENRE_Database), a genome-scale metabolic model of Helicobacter cinaedi CCUG 18818 = ATCC BAA-847. It holds 18 reactions and 22 genes.
The model file names no subsystems; reactions are grouped by the subsystem or pathway that their identifiers have in BiGG, VMH, KEGG or MetaCyc, so a group may be only a fragment of its pathway.
Identifiers like lmay:DPV73_16030 are KEGG genes, often of other species, which seem to stand in for this genome's matching genes.

- 3-Phosphoglycerate + NAD <=> 3-Phosphonooxypyruvate + NADH + H+ in the cytosol. Phosphoglycerate Dehydrogenase (EC 1.1.1.95), encoded by lmay:DPV73_16030 or hcb:HCBAA847_0690.
- Glycerate + NAD <=> Hydroxypyruvate + NADH + H+ in the cytosol. D-Glycerate Dehydrogenase (EC 1.1.1.26, 1.1.1.29, 1.1.1.81), encoded by hcp:HCN_1567.
- Glyoxalate + L-Serine <=> Glycine + Hydroxypyruvate in the cytosol. Serine--Glyoxylate Aminotransferase (EC 2.6.1.45), encoded by paru:CYR75_05580.
- L-Serine + Tetrahydrofolate <=> H2O + Glycine + 5-10-Methylenetetrahydrofolate in the cytosol. 5,10-Methylenetetrahydrofolate:glycine hydroxymethyltransferase (EC 2.1.2.1), encoded by hcb:HCBAA847_1121.
- L-Glutamate + Glyoxalate <=> 2-Oxoglutarate + Glycine in the cytosol. Glycine Transaminase (EC 2.6.1.4, 2.6.1.44), encoded by paru:CYR75_05580.
- Pyruvate + L-Serine <=> L-Alanine + Hydroxypyruvate in the cytosol. Serine--Pyruvate Aminotransferase (EC 2.6.1.51), encoded by paru:CYR75_05580.
- phosphoserine + H2O => Phosphate + L-Serine in the cytosol. L-O-Phosphoserine phosphohydrolase (EC 3.1.3.3), encoded by hcb:HCBAA847_2089.
- L-Serine + CDP-diacylglycerol <=> CMP + H+ + ps_BS in the cytosol. Cdp-Diacylglycerol:L-Serine 3-Phosphatidyltransferase (EC 2.7.8.8), encoded by hcp:HCN_0342.
- L-Serine => NH3 + Pyruvate in the cytosol. L-Serine Ammonia-Lyase (EC 4.2.1.13, 4.3.1.17, 4.3.1.19), encoded by cha:CHAB381_1373 or hcb:HCBAA847_2058 or hcp:HCN_1276.
- L-Serine + Indoleglycerol phosphate <=> H2O + L-Tryptophan + Glyceraldehyde3-phosphate in the cytosol. Tryptophan Synthase (EC 4.2.1.20), encoded by hcp:HCN_1045 or hcp:HCN_1046 or hcb:HCBAA847_0929.
- NAD + L-Homoserine <=> NADH + H+ + L-Aspartate4-semialdehyde in the cytosol. Homoserine Dehydrogenase (EC 1.1.1.3), encoded by hcp:HCN_1004.
- 4-Phospho-L-aspartate + NADPH + H+ <=> L-Aspartate4-semialdehyde + NADP + Phosphate in the cytosol. Aspartate-Semialdehyde Dehydrogenase (EC 1.2.1.11), encoded by hcp:HCN_0909 or kci:CKCE_0405.
- NADP + L-Homoserine <=> NADPH + H+ + L-Aspartate4-semialdehyde in the cytosol. Homoserine Dehydrogenase (EC 1.1.1.3), encoded by hcp:HCN_1004.
- ATP + L-Homoserine => ADP + H+ + O-Phospho-L-homoserine in the cytosol. ATP:L-homoserine O-phosphotransferase (EC 2.7.1.39), encoded by hcb:HCBAA847_0076.
- O-Phospho-L-homoserine + H2O => L-Threonine + Phosphate in the cytosol. O-Phospho-L-homoserine phospho-lyase (adding water) (EC 4.2.3.1, 4.2.99.2), encoded by chyo:CHH_0674 or hcb:HCBAA847_0422.
- L-Threonine => NH3 + 2-Oxobutyrate in the cytosol. L-serine dehydratase (EC 4.3.1.19), encoded by cha:CHAB381_1373 or hcb:HCBAA847_2058.
- ATP + L-Aspartate <=> ADP + 4-Phospho-L-aspartate in the cytosol. Aspartate Kinase (EC 2.7.2.4), encoded by hcp:HCN_0278.
- Creatine + H2O => Urea + Sarcosine in the cytosol. Creatine amidinohydrolase (EC 3.5.3.3), encoded by mamo:A6B35_32655 or glu:F0M17_13405.

Genes: lmay:DPV73_16030, hcb:HCBAA847_0690, chyo:CHH_0674, hcb:HCBAA847_0422, hcp:HCN_0342, hcp:HCN_1567, hcp:HCN_0909, kci:CKCE_0405, cha:CHAB381_1373, hcb:HCBAA847_2058, hcp:HCN_1276, hcb:HCBAA847_2089, hcb:HCBAA847_1121, hcp:HCN_1004, hcp:HCN_1045, hcp:HCN_1046, hcb:HCBAA847_0929, paru:CYR75_05580, hcb:HCBAA847_0076, hcp:HCN_0278, mamo:A6B35_32655, glu:F0M17_13405